Glycerolipid metabolism in an organism that the file does not name (part 4 of 5)
Subsystem of ecModel (Yeast-Species-GEMs, ec_yHMPu5000034710_Kluyveromyces_dobzhanskii_GEM), a genome-scale metabolic model of an organism that the file does not name. It holds 540 reactions and 24 genes.

301. PC (1-18:0, 2-18:1) diacylglycerol (1-18:1, 2-16:1) acyltransferase, ER membrane (r_2978), EC 2.3.1.158
   diglyceride (1-18:1, 2-16:1) + phosphatidylcholine (1-18:0, 2-18:1) → triglyceride (1-18:1, 2-16:1, 3-18:1) + 1-acylglycerophosphocholine (18:0)  (endoplasmic reticulum membrane)
   Genes: A0A0A8L9M1_9SACH

302. PC (1-18:0, 2-18:1) diacylglycerol (1-16:0, 2-18:1) acyltransferase, ER membrane (r_2986), EC 2.3.1.158
   diglyceride (1-16:0, 2-18:1) + phosphatidylcholine (1-18:0, 2-18:1) → triglyceride (1-16:0, 2-18:1, 3-18:1) + 1-acylglycerophosphocholine (18:0)  (endoplasmic reticulum membrane)
   Genes: A0A0A8L9M1_9SACH

303. PC (1-18:0, 2-18:1) diacylglycerol (1-16:1, 2-18:1) acyltransferase, ER membrane (r_2994), EC 2.3.1.158
   diglyceride (1-16:1, 2-18:1) + phosphatidylcholine (1-18:0, 2-18:1) → triglyceride (1-16:1, 2-18:1, 3-18:1) + 1-acylglycerophosphocholine (18:0)  (endoplasmic reticulum membrane)
   Genes: A0A0A8L9M1_9SACH

304. PC (1-18:0, 2-18:1) diacylglycerol (1-18:0, 2-18:1) acyltransferase, ER membrane (r_3002), EC 2.3.1.158
   diglyceride (1-18:0, 2-18:1) + phosphatidylcholine (1-18:0, 2-18:1) → triglyceride (1-18:0, 2-18:1, 3-18:1) + 1-acylglycerophosphocholine (18:0)  (endoplasmic reticulum membrane)
   Genes: A0A0A8L9M1_9SACH

305. 1-acyl-sn-glycerol-3-phosphate acyltransferase (1-16:0, 2-18:1), ER membrane (arm) (arm_r_2333)
   oleoyl-CoA + 1-acyl-sn-glycerol 3-phosphate (16:0) → pmet_r_2333  (endoplasmic reticulum membrane)
   Genes: A0A0A8L7D0_9SACH or A0A0A8LDD9_9SACH

306. 1-acyl-sn-glycerol-3-phosphate acyltransferase (1-16:0, 2-18:1), ER membrane (No1) (r_2333No1)
   pmet_r_2333 [endoplasmic reticulum membrane] + 0.0037037 prot_A0A0A8L7D0 [cytoplasm] → CoA [endoplasmic reticulum membrane] + phosphatidate (1-16:0, 2-18:1) [endoplasmic reticulum membrane]
   Genes: A0A0A8L7D0_9SACH

307. PA phosphatase (1-16:0, 2-18:1), ER membrane (r_2345), EC 3.1.3.4
   H2O + phosphatidate (1-16:0, 2-18:1) → phosphate + diglyceride (1-16:0, 2-18:1)  (endoplasmic reticulum membrane)
   Genes: A0A0A8L657_9SACH

308. 1-acyl-sn-glycerol-3-phosphate acyltransferase (1-16:0, 2-18:1), ER membrane (No2) (r_2333No2)
   pmet_r_2333 [endoplasmic reticulum membrane] + 0.0037037 prot_A0A0A8LDD9 [cytoplasm] → CoA [endoplasmic reticulum membrane] + phosphatidate (1-16:0, 2-18:1) [endoplasmic reticulum membrane]
   Genes: A0A0A8LDD9_9SACH

309. glycerol-3-phosphate acyltransferase (16:1), ER membrane (r_2309), EC 2.3.1.15, 2.3.1.42
   palmitoleoyl-CoA(4-) + glycerol 3-phosphate → CoA + 1-acyl-sn-glycerol 3-phosphate (16:1)  (endoplasmic reticulum membrane)
   Genes: A0A0A8L4Z5_9SACH or A0A0A8L9N6_9SACH

310. 1-acyl-sn-glycerol-3-phosphate acyltransferase (1-16:1, 2-16:1), ER membrane (r_2334), EC 2.3.1.23, 2.3.1.51
   palmitoleoyl-CoA(4-) + 1-acyl-sn-glycerol 3-phosphate (16:1) → CoA + phosphatidate (1-16:1, 2-16:1)  (endoplasmic reticulum membrane)
   Genes: A0A0A8LDD9_9SACH

311. PA phosphatase (1-16:1, 2-16:1), ER membrane (r_2346), EC 3.1.3.4
   H2O + phosphatidate (1-16:1, 2-16:1) → phosphate + diglyceride (1-16:1, 2-16:1)  (endoplasmic reticulum membrane)
   Genes: A0A0A8L657_9SACH

312. 1-acyl-sn-glycerol-3-phosphate acyltransferase (1-16:1, 2-18:1), ER membrane (arm) (arm_r_2335)
   oleoyl-CoA + 1-acyl-sn-glycerol 3-phosphate (16:1) → pmet_r_2335  (endoplasmic reticulum membrane)
   Genes: A0A0A8L7D0_9SACH or A0A0A8LDD9_9SACH

313. 1-acyl-sn-glycerol-3-phosphate acyltransferase (1-16:1, 2-18:1), ER membrane (No1) (r_2335No1)
   0.0037037 prot_A0A0A8L7D0 [cytoplasm] + pmet_r_2335 [endoplasmic reticulum membrane] → CoA [endoplasmic reticulum membrane] + phosphatidate (1-16:1, 2-18:1) [endoplasmic reticulum membrane]
   Genes: A0A0A8L7D0_9SACH

314. PA phosphatase (1-16:1, 2-18:1), ER membrane (r_2347), EC 3.1.3.4
   H2O + phosphatidate (1-16:1, 2-18:1) → phosphate + diglyceride (1-16:1, 2-18:1)  (endoplasmic reticulum membrane)
   Genes: A0A0A8L657_9SACH

315. 1-acyl-sn-glycerol-3-phosphate acyltransferase (1-16:1, 2-18:1), ER membrane (No2) (r_2335No2)
   0.0037037 prot_A0A0A8LDD9 [cytoplasm] + pmet_r_2335 [endoplasmic reticulum membrane] → CoA [endoplasmic reticulum membrane] + phosphatidate (1-16:1, 2-18:1) [endoplasmic reticulum membrane]
   Genes: A0A0A8LDD9_9SACH

316. glycerol-3-phosphate acyltransferase (18:0), ER membrane (r_2310), EC 2.3.1.15, 2.3.1.42
   stearoyl-CoA + glycerol 3-phosphate → CoA + 1-acyl-sn-glycerol 3-phosphate (18:0)  (endoplasmic reticulum membrane)
   Genes: A0A0A8L4Z5_9SACH or A0A0A8L9N6_9SACH

317. 1-acyl-sn-glycerol-3-phosphate acyltransferase (1-18:0, 2-16:1), ER membrane (r_2336), EC 2.3.1.23, 2.3.1.51
   palmitoleoyl-CoA(4-) + 1-acyl-sn-glycerol 3-phosphate (18:0) → CoA + phosphatidate (1-18:0, 2-16:1)  (endoplasmic reticulum membrane)
   Genes: A0A0A8LDD9_9SACH

318. PA phosphatase (1-18:0, 2-16:1), ER membrane (r_2348), EC 3.1.3.4
   H2O + phosphatidate (1-18:0, 2-16:1) → phosphate + diglyceride (1-18:0, 2-16:1)  (endoplasmic reticulum membrane)
   Genes: A0A0A8L657_9SACH

319. 1-acyl-sn-glycerol-3-phosphate acyltransferase (1-18:0, 2-18:1), ER membrane (arm) (arm_r_2337)
   oleoyl-CoA + 1-acyl-sn-glycerol 3-phosphate (18:0) → pmet_r_2337  (endoplasmic reticulum membrane)
   Genes: A0A0A8L7D0_9SACH or A0A0A8LDD9_9SACH

320. 1-acyl-sn-glycerol-3-phosphate acyltransferase (1-18:0, 2-18:1), ER membrane (No1) (r_2337No1)
   0.0037037 prot_A0A0A8L7D0 [cytoplasm] + pmet_r_2337 [endoplasmic reticulum membrane] → CoA [endoplasmic reticulum membrane] + phosphatidate (1-18:0, 2-18:1) [endoplasmic reticulum membrane]
   Genes: A0A0A8L7D0_9SACH

321. PA phosphatase (1-18:0, 2-18:1), ER membrane (r_2349), EC 3.1.3.4
   H2O + phosphatidate (1-18:0, 2-18:1) → phosphate + diglyceride (1-18:0, 2-18:1)  (endoplasmic reticulum membrane)
   Genes: A0A0A8L657_9SACH

322. 1-acyl-sn-glycerol-3-phosphate acyltransferase (1-18:0, 2-18:1), ER membrane (No2) (r_2337No2)
   0.0037037 prot_A0A0A8LDD9 [cytoplasm] + pmet_r_2337 [endoplasmic reticulum membrane] → CoA [endoplasmic reticulum membrane] + phosphatidate (1-18:0, 2-18:1) [endoplasmic reticulum membrane]
   Genes: A0A0A8LDD9_9SACH

323. glycerol-3-phosphate acyltransferase (18:1), ER membrane (r_2311), EC 2.3.1.15, 2.3.1.42
   oleoyl-CoA + glycerol 3-phosphate → CoA + 1-acyl-sn-glycerol 3-phosphate (18:1)  (endoplasmic reticulum membrane)
   Genes: A0A0A8L4Z5_9SACH or A0A0A8L9N6_9SACH

324. 1-acyl-sn-glycerol-3-phosphate acyltransferase (1-18:1, 2-16:1), ER membrane (r_2338), EC 2.3.1.23, 2.3.1.51
   palmitoleoyl-CoA(4-) + 1-acyl-sn-glycerol 3-phosphate (18:1) → CoA + phosphatidate (1-18:1, 2-16:1)  (endoplasmic reticulum membrane)
   Genes: A0A0A8LDD9_9SACH

325. PA phosphatase (1-18:1, 2-16:1), ER membrane (r_2350), EC 3.1.3.4
   H2O + phosphatidate (1-18:1, 2-16:1) → phosphate + diglyceride (1-18:1, 2-16:1)  (endoplasmic reticulum membrane)
   Genes: A0A0A8L657_9SACH

326. 1-acyl-sn-glycerol-3-phosphate acyltransferase (1-18:1, 2-18:1), ER membrane (arm) (arm_r_2339)
   oleoyl-CoA + 1-acyl-sn-glycerol 3-phosphate (18:1) → pmet_r_2339  (endoplasmic reticulum membrane)
   Genes: A0A0A8L7D0_9SACH or A0A0A8LDD9_9SACH

327. 1-acyl-sn-glycerol-3-phosphate acyltransferase (1-18:1, 2-18:1), ER membrane (No1) (r_2339No1)
   0.0037037 prot_A0A0A8L7D0 [cytoplasm] + pmet_r_2339 [endoplasmic reticulum membrane] → CoA [endoplasmic reticulum membrane] + phosphatidate (1-18:1, 2-18:1) [endoplasmic reticulum membrane]
   Genes: A0A0A8L7D0_9SACH

328. PA phosphatase (1-18:1, 2-18:1), ER membrane (r_2351), EC 3.1.3.4
   H2O + phosphatidate (1-18:1, 2-18:1) → phosphate + diglyceride (1-18:1, 2-18:1)  (endoplasmic reticulum membrane)
   Genes: A0A0A8L657_9SACH

329. 1-acyl-sn-glycerol-3-phosphate acyltransferase (1-18:1, 2-18:1), ER membrane (No2) (r_2339No2)
   0.0037037 prot_A0A0A8LDD9 [cytoplasm] + pmet_r_2339 [endoplasmic reticulum membrane] → CoA [endoplasmic reticulum membrane] + phosphatidate (1-18:1, 2-18:1) [endoplasmic reticulum membrane]
   Genes: A0A0A8LDD9_9SACH

330. dihydroxyacetone phosphate acyltransferase (16:0), ER membrane (r_2312), EC 2.3.1.15, 2.3.1.42
   palmitoyl-CoA + dihydroxyacetone phosphate → CoA + acylglycerone phosphate (16:0)  (endoplasmic reticulum membrane)
   Genes: A0A0A8L4Z5_9SACH or A0A0A8L9N6_9SACH

331. dihydroxyacetone phosphate acyltransferase (16:1), ER membrane (r_2313), EC 2.3.1.15, 2.3.1.42
   palmitoleoyl-CoA(4-) + dihydroxyacetone phosphate → CoA + acylglycerone phosphate (16:1)  (endoplasmic reticulum membrane)
   Genes: A0A0A8L4Z5_9SACH or A0A0A8L9N6_9SACH

332. dihydroxyacetone phosphate acyltransferase (18:0), ER membrane (r_2314), EC 2.3.1.15, 2.3.1.42
   stearoyl-CoA + dihydroxyacetone phosphate → CoA + acylglycerone phosphate (18:0)  (endoplasmic reticulum membrane)
   Genes: A0A0A8L4Z5_9SACH or A0A0A8L9N6_9SACH

333. dihydroxyacetone phosphate acyltransferase (18:1), ER membrane (r_2315), EC 2.3.1.15, 2.3.1.42
   oleoyl-CoA + dihydroxyacetone phosphate → CoA + acylglycerone phosphate (18:1)  (endoplasmic reticulum membrane)
   Genes: A0A0A8L4Z5_9SACH or A0A0A8L9N6_9SACH

334. glycerol-3-phosphate acyltransferase (16:0), lipid particle (r_2316), EC 2.3.1.15, 2.3.1.42
   glycerol 3-phosphate + palmitoyl-CoA → CoA + 1-acyl-sn-glycerol 3-phosphate (16:0)  (lipid particle)
   Genes: A0A0A8L4Z5_9SACH or A0A0A8L9N6_9SACH

335. 1-acyl-sn-glycerol-3-phosphate acyltransferase (1-16:0, 2-18:1), lipid particle (arm) (arm_r_2340)
   oleoyl-CoA + 1-acyl-sn-glycerol 3-phosphate (16:0) → pmet_r_2340  (lipid particle)
   Genes: A0A0A8L7D0_9SACH or A0A0A8KYY9_9SACH

336. 1-acyl-sn-glycerol-3-phosphate acyltransferase (1-16:0, 2-18:1), lipid particle (No1) (r_2340No1)
   0.0037037 prot_A0A0A8L7D0 [cytoplasm] + pmet_r_2340 [lipid particle] → CoA [lipid particle] + phosphatidate (1-16:0, 2-18:1) [lipid particle]
   Genes: A0A0A8L7D0_9SACH

337. 1-acyl-sn-glycerol-3-phosphate acyltransferase (1-16:0, 2-18:1), lipid particle (No2) (r_2340No2)
   pmet_r_2340 [lipid particle] + 0.00015579 prot_A0A0A8KYY9 [cytoplasm] → CoA [lipid particle] + phosphatidate (1-16:0, 2-18:1) [lipid particle]
   Genes: A0A0A8KYY9_9SACH

338. glycerol-3-phosphate acyltransferase (16:1), lipid particle (r_2317), EC 2.3.1.15, 2.3.1.42
   glycerol 3-phosphate + palmitoleoyl-CoA(4-) → CoA + 1-acyl-sn-glycerol 3-phosphate (16:1)  (lipid particle)
   Genes: A0A0A8L4Z5_9SACH or A0A0A8L9N6_9SACH

339. 1-acyl-sn-glycerol-3-phosphate acyltransferase (1-16:1, 2-18:1), lipid particle (arm) (arm_r_2341)
   oleoyl-CoA + 1-acyl-sn-glycerol 3-phosphate (16:1) → pmet_r_2341  (lipid particle)
   Genes: A0A0A8L7D0_9SACH or A0A0A8KYY9_9SACH

340. 1-acyl-sn-glycerol-3-phosphate acyltransferase (1-16:1, 2-18:1), lipid particle (No1) (r_2341No1)
   0.0037037 prot_A0A0A8L7D0 [cytoplasm] + pmet_r_2341 [lipid particle] → CoA [lipid particle] + phosphatidate (1-16:1, 2-18:1) [lipid particle]
   Genes: A0A0A8L7D0_9SACH

341. 1-acyl-sn-glycerol-3-phosphate acyltransferase (1-16:1, 2-18:1), lipid particle (No2) (r_2341No2)
   0.00015579 prot_A0A0A8KYY9 [cytoplasm] + pmet_r_2341 [lipid particle] → CoA [lipid particle] + phosphatidate (1-16:1, 2-18:1) [lipid particle]
   Genes: A0A0A8KYY9_9SACH

342. glycerol-3-phosphate acyltransferase (18:0), lipid particle (r_2318), EC 2.3.1.15, 2.3.1.42
   glycerol 3-phosphate + stearoyl-CoA → CoA + 1-acyl-sn-glycerol 3-phosphate (18:0)  (lipid particle)
   Genes: A0A0A8L4Z5_9SACH or A0A0A8L9N6_9SACH

343. 1-acyl-sn-glycerol-3-phosphate acyltransferase (1-18:0, 2-18:1), lipid particle (arm) (arm_r_2342)
   oleoyl-CoA + 1-acyl-sn-glycerol 3-phosphate (18:0) → pmet_r_2342  (lipid particle)
   Genes: A0A0A8L7D0_9SACH or A0A0A8KYY9_9SACH

344. 1-acyl-sn-glycerol-3-phosphate acyltransferase (1-18:0, 2-18:1), lipid particle (No1) (r_2342No1)
   0.0037037 prot_A0A0A8L7D0 [cytoplasm] + pmet_r_2342 [lipid particle] → CoA [lipid particle] + phosphatidate (1-18:0, 2-18:1) [lipid particle]
   Genes: A0A0A8L7D0_9SACH

345. 1-acyl-sn-glycerol-3-phosphate acyltransferase (1-18:0, 2-18:1), lipid particle (No2) (r_2342No2)
   0.00015579 prot_A0A0A8KYY9 [cytoplasm] + pmet_r_2342 [lipid particle] → CoA [lipid particle] + phosphatidate (1-18:0, 2-18:1) [lipid particle]
   Genes: A0A0A8KYY9_9SACH

346. glycerol-3-phosphate acyltransferase (18:1), lipid particle (r_2319), EC 2.3.1.15, 2.3.1.42
   glycerol 3-phosphate + oleoyl-CoA → CoA + 1-acyl-sn-glycerol 3-phosphate (18:1)  (lipid particle)
   Genes: A0A0A8L4Z5_9SACH or A0A0A8L9N6_9SACH

347. 1-acyl-sn-glycerol-3-phosphate acyltransferase (1-18:1, 2-18:1), lipid particle (arm) (arm_r_2343)
   oleoyl-CoA + 1-acyl-sn-glycerol 3-phosphate (18:1) → pmet_r_2343  (lipid particle)
   Genes: A0A0A8L7D0_9SACH or A0A0A8KYY9_9SACH

348. 1-acyl-sn-glycerol-3-phosphate acyltransferase (1-18:1, 2-18:1), lipid particle (No1) (r_2343No1)
   0.0037037 prot_A0A0A8L7D0 [cytoplasm] + pmet_r_2343 [lipid particle] → CoA [lipid particle] + phosphatidate (1-18:1, 2-18:1) [lipid particle]
   Genes: A0A0A8L7D0_9SACH

349. 1-acyl-sn-glycerol-3-phosphate acyltransferase (1-18:1, 2-18:1), lipid particle (No2) (r_2343No2)
   0.00015579 prot_A0A0A8KYY9 [cytoplasm] + pmet_r_2343 [lipid particle] → CoA [lipid particle] + phosphatidate (1-18:1, 2-18:1) [lipid particle]
   Genes: A0A0A8KYY9_9SACH

350. dihydroxyacetone phosphate acyltransferase (16:0), lipid particle (r_2320), EC 2.3.1.15, 2.3.1.42
   dihydroxyacetone phosphate + palmitoyl-CoA → CoA + acylglycerone phosphate (16:0)  (lipid particle)
   Genes: A0A0A8L4Z5_9SACH or A0A0A8L9N6_9SACH

351. dihydroxyacetone phosphate acyltransferase (16:1), lipid particle (r_2321), EC 2.3.1.15, 2.3.1.42
   dihydroxyacetone phosphate + palmitoleoyl-CoA(4-) → CoA + acylglycerone phosphate (16:1)  (lipid particle)
   Genes: A0A0A8L4Z5_9SACH or A0A0A8L9N6_9SACH

352. dihydroxyacetone phosphate acyltransferase (18:0), lipid particle (r_2322), EC 2.3.1.15, 2.3.1.42
   dihydroxyacetone phosphate + stearoyl-CoA → CoA + acylglycerone phosphate (18:0)  (lipid particle)
   Genes: A0A0A8L4Z5_9SACH or A0A0A8L9N6_9SACH

353. dihydroxyacetone phosphate acyltransferase (18:1), lipid particle (r_2323), EC 2.3.1.15, 2.3.1.42
   dihydroxyacetone phosphate + oleoyl-CoA → CoA + acylglycerone phosphate (18:1)  (lipid particle)
   Genes: A0A0A8L4Z5_9SACH or A0A0A8L9N6_9SACH

354. DGPP phosphatase (1-16:0, 2-16:1), vacuolar membrane (r_3224), EC 3.1.3.4, 3.1.3.81
   H2O + 1,2-diacylglycerol 3-diphosphate (1-16:0, 2-16:1) → phosphatidate (1-16:0, 2-16:1) + phosphate + H+  (vacuolar membrane)
   Genes: A0A0A8L2W6_9SACH

355. PA phosphatase (1-16:0, 2-16:1), vacuolar membrane (r_2352), EC 3.1.3.4, 3.1.3.81
   phosphatidate (1-16:0, 2-16:1) + H2O → phosphate + diglyceride (1-16:0, 2-16:1)  (vacuolar membrane)
   Genes: A0A0A8L2W6_9SACH

356. DGPP phosphatase (1-16:1, 2-16:1), vacuolar membrane (r_3225), EC 3.1.3.4, 3.1.3.81
   H2O + 1,2-diacylglycerol 3-diphosphate (1-16:1, 2-16:1) → phosphate + phosphatidate (1-16:1, 2-16:1) + H+  (vacuolar membrane)
   Genes: A0A0A8L2W6_9SACH

357. PA phosphatase (1-16:1, 2-16:1), vacuolar membrane (r_2354), EC 3.1.3.4, 3.1.3.81
   H2O + phosphatidate (1-16:1, 2-16:1) → phosphate + diglyceride (1-16:1, 2-16:1)  (vacuolar membrane)
   Genes: A0A0A8L2W6_9SACH

358. DGPP phosphatase (1-18:0, 2-16:1), vacuolar membrane (r_3226), EC 3.1.3.4, 3.1.3.81
   H2O + 1,2-diacylglycerol 3-diphosphate (1-18:0, 2-16:1) → phosphate + phosphatidate (1-18:0, 2-16:1) + H+  (vacuolar membrane)
   Genes: A0A0A8L2W6_9SACH

359. PA phosphatase (1-18:0, 2-16:1), vacuolar membrane (r_2356), EC 3.1.3.4, 3.1.3.81
   H2O + phosphatidate (1-18:0, 2-16:1) → phosphate + diglyceride (1-18:0, 2-16:1)  (vacuolar membrane)
   Genes: A0A0A8L2W6_9SACH

360. DGPP phosphatase (1-18:1, 2-16:1), vacuolar membrane (r_3227), EC 3.1.3.4, 3.1.3.81
   H2O + 1,2-diacylglycerol 3-diphosphate (1-18:1, 2-16:1) → phosphate + phosphatidate (1-18:1, 2-16:1) + H+  (vacuolar membrane)
   Genes: A0A0A8L2W6_9SACH

361. PA phosphatase (1-18:1, 2-16:1), vacuolar membrane (r_2358), EC 3.1.3.4, 3.1.3.81
   H2O + phosphatidate (1-18:1, 2-16:1) → phosphate + diglyceride (1-18:1, 2-16:1)  (vacuolar membrane)
   Genes: A0A0A8L2W6_9SACH

362. DGPP phosphatase (1-16:0, 2-18:1), vacuolar membrane (r_3228), EC 3.1.3.4, 3.1.3.81
   H2O + 1,2-diacylglycerol 3-diphosphate (1-16:0, 2-18:1) → phosphate + phosphatidate (1-16:0, 2-18:1) + H+  (vacuolar membrane)
   Genes: A0A0A8L2W6_9SACH

363. PA phosphatase (1-16:0, 2-18:1), vacuolar membrane (r_2353), EC 3.1.3.4, 3.1.3.81
   H2O + phosphatidate (1-16:0, 2-18:1) → phosphate + diglyceride (1-16:0, 2-18:1)  (vacuolar membrane)
   Genes: A0A0A8L2W6_9SACH

364. DGPP phosphatase (1-16:1, 2-18:1), vacuolar membrane (r_3229), EC 3.1.3.4, 3.1.3.81
   H2O + 1,2-diacylglycerol 3-diphosphate (1-16:1, 2-18:1) → phosphate + phosphatidate (1-16:1, 2-18:1) + H+  (vacuolar membrane)
   Genes: A0A0A8L2W6_9SACH

365. PA phosphatase (1-16:1, 2-18:1), vacuolar membrane (r_2355), EC 3.1.3.4, 3.1.3.81
   H2O + phosphatidate (1-16:1, 2-18:1) → phosphate + diglyceride (1-16:1, 2-18:1)  (vacuolar membrane)
   Genes: A0A0A8L2W6_9SACH

366. DGPP phosphatase (1-18:0, 2-18:1), vacuolar membrane (r_3230), EC 3.1.3.4, 3.1.3.81
   H2O + 1,2-diacylglycerol 3-diphosphate (1-18:0, 2-18:1) → phosphate + phosphatidate (1-18:0, 2-18:1) + H+  (vacuolar membrane)
   Genes: A0A0A8L2W6_9SACH

367. PA phosphatase (1-18:0, 2-18:1), vacuolar membrane (r_2357), EC 3.1.3.4, 3.1.3.81
   H2O + phosphatidate (1-18:0, 2-18:1) → phosphate + diglyceride (1-18:0, 2-18:1)  (vacuolar membrane)
   Genes: A0A0A8L2W6_9SACH

368. DGPP phosphatase (1-18:1, 2-18:1), vacuolar membrane (r_3231), EC 3.1.3.4, 3.1.3.81
   H2O + 1,2-diacylglycerol 3-diphosphate (1-18:1, 2-18:1) → phosphate + phosphatidate (1-18:1, 2-18:1) + H+  (vacuolar membrane)
   Genes: A0A0A8L2W6_9SACH

369. PA phosphatase (1-18:1, 2-18:1), vacuolar membrane (r_2359), EC 3.1.3.4, 3.1.3.81
   H2O + phosphatidate (1-18:1, 2-18:1) → phosphate + diglyceride (1-18:1, 2-18:1)  (vacuolar membrane)
   Genes: A0A0A8L2W6_9SACH

370. lysoPA phosphatase (16:0), vacuolar membrane (r_3244), EC 3.1.3.4, 3.1.3.81
   H2O + 1-acyl-sn-glycerol 3-phosphate (16:0) → phosphate + 1-monoglyceride (16:0)  (vacuolar membrane)
   Genes: A0A0A8L2W6_9SACH

371. lysoPA phosphatase (16:1), vacuolar membrane (r_3245), EC 3.1.3.4, 3.1.3.81
   H2O + 1-acyl-sn-glycerol 3-phosphate (16:1) → phosphate + 1-monoglyceride (16:1)  (vacuolar membrane)
   Genes: A0A0A8L2W6_9SACH

372. lysoPA phosphatase (18:0), vacuolar membrane (r_3246), EC 3.1.3.4, 3.1.3.81
   H2O + 1-acyl-sn-glycerol 3-phosphate (18:0) → phosphate + 1-monoglyceride (18:0)  (vacuolar membrane)
   Genes: A0A0A8L2W6_9SACH

373. lysoPA phosphatase (18:1), vacuolar membrane (r_3247), EC 3.1.3.4, 3.1.3.81
   H2O + 1-acyl-sn-glycerol 3-phosphate (18:1) → phosphate + 1-monoglyceride (18:1)  (vacuolar membrane)
   Genes: A0A0A8L2W6_9SACH

374. TAG lipase (1-16:0, 2-16:1, 3-16:0), lipid particle (arm) (arm_r_3264)
   triglyceride (1-16:0, 2-16:1, 3-16:0) + H2O → pmet_r_3264  (lipid particle)
   Genes: A0A0A8LAC7_9SACH or A0A0A8KYY9_9SACH or A0A0A8KZ20_9SACH or A0A0A8L222_9SACH

375. TAG lipase (1-16:0, 2-16:1, 3-16:0), lipid particle (No1) (r_3264No1)
   pmet_r_3264 [lipid particle] + 0.00015579 prot_A0A0A8LAC7 [cytoplasm] → H+ [lipid particle] + palmitate [lipid particle] + diglyceride (1-16:0, 2-16:1) [lipid particle]
   Genes: A0A0A8LAC7_9SACH

376. DAG lipase (1-16:0, 2-16:1), lipid particle (r_3296), EC 3.1.1.3
   diglyceride (1-16:0, 2-16:1) + H2O → H+ + palmitoleate + 1-monoglyceride (16:0)  (lipid particle)
   Genes: A0A0A8KZ20_9SACH

377. MAG lipase (1-16:0), lipid particle (r_3308), EC 3.1.1.23
   H2O + 1-monoglyceride (16:0) → H+ + palmitate + glycerol  (lipid particle)
   Genes: A0A0A8L279_9SACH

378. TAG lipase (1-16:0, 2-16:1, 3-16:0), lipid particle (No2) (r_3264No2)
   0.00015579 prot_A0A0A8KYY9 [cytoplasm] + pmet_r_3264 [lipid particle] → H+ [lipid particle] + palmitate [lipid particle] + diglyceride (1-16:0, 2-16:1) [lipid particle]
   Genes: A0A0A8KYY9_9SACH

379. TAG lipase (1-16:0, 2-16:1, 3-16:0), lipid particle (No3) (r_3264No3)
   pmet_r_3264 [lipid particle] + 0.00015579 prot_A0A0A8KZ20 [cytoplasm] → H+ [lipid particle] + palmitate [lipid particle] + diglyceride (1-16:0, 2-16:1) [lipid particle]
   Genes: A0A0A8KZ20_9SACH

380. TAG lipase (1-16:0, 2-16:1, 3-16:0), lipid particle (No4) (r_3264No4)
   pmet_r_3264 [lipid particle] + 0.00015579 prot_A0A0A8L222 [cytoplasm] → H+ [lipid particle] + palmitate [lipid particle] + diglyceride (1-16:0, 2-16:1) [lipid particle]
   Genes: A0A0A8L222_9SACH

381. TAG lipase (1-16:0, 2-16:1, 3-16:1), lipid particle (arm) (arm_r_3265)
   triglyceride (1-16:0, 2-16:1, 3-16:1) + H2O → pmet_r_3265  (lipid particle)
   Genes: A0A0A8LAC7_9SACH or A0A0A8KYY9_9SACH or A0A0A8KZ20_9SACH

382. TAG lipase (1-16:0, 2-16:1, 3-16:1), lipid particle (No1) (r_3265No1)
   0.00015579 prot_A0A0A8LAC7 [cytoplasm] + pmet_r_3265 [lipid particle] → H+ [lipid particle] + palmitoleate [lipid particle] + diglyceride (1-16:0, 2-16:1) [lipid particle]
   Genes: A0A0A8LAC7_9SACH

383. TAG lipase (1-16:0, 2-16:1, 3-16:1), lipid particle (No2) (r_3265No2)
   0.00015579 prot_A0A0A8KYY9 [cytoplasm] + pmet_r_3265 [lipid particle] → H+ [lipid particle] + palmitoleate [lipid particle] + diglyceride (1-16:0, 2-16:1) [lipid particle]
   Genes: A0A0A8KYY9_9SACH

384. TAG lipase (1-16:0, 2-16:1, 3-16:1), lipid particle (No3) (r_3265No3)
   0.00015579 prot_A0A0A8KZ20 [cytoplasm] + pmet_r_3265 [lipid particle] → H+ [lipid particle] + palmitoleate [lipid particle] + diglyceride (1-16:0, 2-16:1) [lipid particle]
   Genes: A0A0A8KZ20_9SACH

385. TAG lipase (1-16:0, 2-16:1, 3-18:0), lipid particle (arm) (arm_r_3266)
   triglyceride (1-16:0, 2-16:1, 3-18:0) + H2O → pmet_r_3266  (lipid particle)
   Genes: A0A0A8LAC7_9SACH or A0A0A8KYY9_9SACH or A0A0A8KZ20_9SACH

386. TAG lipase (1-16:0, 2-16:1, 3-18:0), lipid particle (No1) (r_3266No1)
   0.00015579 prot_A0A0A8LAC7 [cytoplasm] + pmet_r_3266 [lipid particle] → H+ [lipid particle] + stearate [lipid particle] + diglyceride (1-16:0, 2-16:1) [lipid particle]
   Genes: A0A0A8LAC7_9SACH

387. TAG lipase (1-16:0, 2-16:1, 3-18:0), lipid particle (No2) (r_3266No2)
   0.00015579 prot_A0A0A8KYY9 [cytoplasm] + pmet_r_3266 [lipid particle] → H+ [lipid particle] + stearate [lipid particle] + diglyceride (1-16:0, 2-16:1) [lipid particle]
   Genes: A0A0A8KYY9_9SACH

388. TAG lipase (1-16:0, 2-16:1, 3-18:0), lipid particle (No3) (r_3266No3)
   0.00015579 prot_A0A0A8KZ20 [cytoplasm] + pmet_r_3266 [lipid particle] → H+ [lipid particle] + stearate [lipid particle] + diglyceride (1-16:0, 2-16:1) [lipid particle]
   Genes: A0A0A8KZ20_9SACH

389. TAG lipase (1-16:0, 2-16:1, 3-18:1), lipid particle (arm) (arm_r_3267)
   triglyceride (1-16:0, 2-16:1, 3-18:1) + H2O → pmet_r_3267  (lipid particle)
   Genes: A0A0A8LAC7_9SACH or A0A0A8KYY9_9SACH or A0A0A8KZ20_9SACH

390. TAG lipase (1-16:0, 2-16:1, 3-18:1), lipid particle (No1) (r_3267No1)
   0.00015579 prot_A0A0A8LAC7 [cytoplasm] + pmet_r_3267 [lipid particle] → H+ [lipid particle] + oleate [lipid particle] + diglyceride (1-16:0, 2-16:1) [lipid particle]
   Genes: A0A0A8LAC7_9SACH

391. TAG lipase (1-16:0, 2-16:1, 3-18:1), lipid particle (No2) (r_3267No2)
   0.00015579 prot_A0A0A8KYY9 [cytoplasm] + pmet_r_3267 [lipid particle] → H+ [lipid particle] + oleate [lipid particle] + diglyceride (1-16:0, 2-16:1) [lipid particle]
   Genes: A0A0A8KYY9_9SACH

392. TAG lipase (1-16:0, 2-16:1, 3-18:1), lipid particle (No3) (r_3267No3)
   0.00015579 prot_A0A0A8KZ20 [cytoplasm] + pmet_r_3267 [lipid particle] → H+ [lipid particle] + oleate [lipid particle] + diglyceride (1-16:0, 2-16:1) [lipid particle]
   Genes: A0A0A8KZ20_9SACH

393. TAG lipase (1-16:1, 2-16:1, 3-16:0), lipid particle (arm) (arm_r_3268)
   triglyceride (1-16:1, 2-16:1, 3-16:0) + H2O → pmet_r_3268  (lipid particle)
   Genes: A0A0A8LAC7_9SACH or A0A0A8KYY9_9SACH or A0A0A8KZ20_9SACH

394. TAG lipase (1-16:1, 2-16:1, 3-16:0), lipid particle (No1) (r_3268No1)
   0.00015579 prot_A0A0A8LAC7 [cytoplasm] + pmet_r_3268 [lipid particle] → H+ [lipid particle] + palmitate [lipid particle] + diglyceride (1-16:1, 2-16:1) [lipid particle]
   Genes: A0A0A8LAC7_9SACH

395. DAG lipase (1-16:1, 2-16:1), lipid particle (r_3297), EC 3.1.1.3
   diglyceride (1-16:1, 2-16:1) + H2O → H+ + palmitoleate + 1-monoglyceride (16:1)  (lipid particle)
   Genes: A0A0A8L222_9SACH or A0A0A8KZ20_9SACH

396. MAG lipase (1-16:1), lipid particle (r_3309), EC 3.1.1.23
   H2O + 1-monoglyceride (16:1) → H+ + palmitoleate + glycerol  (lipid particle)
   Genes: A0A0A8L279_9SACH

397. TAG lipase (1-16:1, 2-16:1, 3-16:0), lipid particle (No2) (r_3268No2)
   0.00015579 prot_A0A0A8KYY9 [cytoplasm] + pmet_r_3268 [lipid particle] → H+ [lipid particle] + palmitate [lipid particle] + diglyceride (1-16:1, 2-16:1) [lipid particle]
   Genes: A0A0A8KYY9_9SACH

398. TAG lipase (1-16:1, 2-16:1, 3-16:0), lipid particle (No3) (r_3268No3)
   0.00015579 prot_A0A0A8KZ20 [cytoplasm] + pmet_r_3268 [lipid particle] → H+ [lipid particle] + palmitate [lipid particle] + diglyceride (1-16:1, 2-16:1) [lipid particle]
   Genes: A0A0A8KZ20_9SACH

399. TAG lipase (1-16:1, 2-16:1, 3-16:1), lipid particle (arm) (arm_r_3269)
   triglyceride (1-16:1, 2-16:1, 3-16:1) + H2O → pmet_r_3269  (lipid particle)
   Genes: A0A0A8LAC7_9SACH or A0A0A8KYY9_9SACH or A0A0A8KZ20_9SACH

400. TAG lipase (1-16:1, 2-16:1, 3-16:1), lipid particle (No1) (r_3269No1)
   0.00015579 prot_A0A0A8LAC7 [cytoplasm] + pmet_r_3269 [lipid particle] → H+ [lipid particle] + palmitoleate [lipid particle] + diglyceride (1-16:1, 2-16:1) [lipid particle]
   Genes: A0A0A8LAC7_9SACH

401. TAG lipase (1-16:1, 2-16:1, 3-16:1), lipid particle (No2) (r_3269No2)
   0.00015579 prot_A0A0A8KYY9 [cytoplasm] + pmet_r_3269 [lipid particle] → H+ [lipid particle] + palmitoleate [lipid particle] + diglyceride (1-16:1, 2-16:1) [lipid particle]
   Genes: A0A0A8KYY9_9SACH

402. TAG lipase (1-16:1, 2-16:1, 3-16:1), lipid particle (No3) (r_3269No3)
   0.00015579 prot_A0A0A8KZ20 [cytoplasm] + pmet_r_3269 [lipid particle] → H+ [lipid particle] + palmitoleate [lipid particle] + diglyceride (1-16:1, 2-16:1) [lipid particle]
   Genes: A0A0A8KZ20_9SACH

403. TAG lipase (1-16:1, 2-16:1, 3-18:0), lipid particle (arm) (arm_r_3270)
   triglyceride (1-16:1, 2-16:1, 3-18:0) + H2O → pmet_r_3270  (lipid particle)
   Genes: A0A0A8LAC7_9SACH or A0A0A8KYY9_9SACH or A0A0A8KZ20_9SACH

404. TAG lipase (1-16:1, 2-16:1, 3-18:0), lipid particle (No1) (r_3270No1)
   0.00015579 prot_A0A0A8LAC7 [cytoplasm] + pmet_r_3270 [lipid particle] → H+ [lipid particle] + stearate [lipid particle] + diglyceride (1-16:1, 2-16:1) [lipid particle]
   Genes: A0A0A8LAC7_9SACH

405. TAG lipase (1-16:1, 2-16:1, 3-18:0), lipid particle (No2) (r_3270No2)
   0.00015579 prot_A0A0A8KYY9 [cytoplasm] + pmet_r_3270 [lipid particle] → H+ [lipid particle] + stearate [lipid particle] + diglyceride (1-16:1, 2-16:1) [lipid particle]
   Genes: A0A0A8KYY9_9SACH

406. TAG lipase (1-16:1, 2-16:1, 3-18:0), lipid particle (No3) (r_3270No3)
   0.00015579 prot_A0A0A8KZ20 [cytoplasm] + pmet_r_3270 [lipid particle] → H+ [lipid particle] + stearate [lipid particle] + diglyceride (1-16:1, 2-16:1) [lipid particle]
   Genes: A0A0A8KZ20_9SACH

407. TAG lipase (1-16:1, 2-16:1, 3-18:1), lipid particle (arm) (arm_r_3271)
   triglyceride (1-16:1, 2-16:1, 3-18:1) + H2O → pmet_r_3271  (lipid particle)
   Genes: A0A0A8LAC7_9SACH or A0A0A8KYY9_9SACH or A0A0A8KZ20_9SACH

408. TAG lipase (1-16:1, 2-16:1, 3-18:1), lipid particle (No1) (r_3271No1)
   0.00015579 prot_A0A0A8LAC7 [cytoplasm] + pmet_r_3271 [lipid particle] → H+ [lipid particle] + oleate [lipid particle] + diglyceride (1-16:1, 2-16:1) [lipid particle]
   Genes: A0A0A8LAC7_9SACH

409. TAG lipase (1-16:1, 2-16:1, 3-18:1), lipid particle (No2) (r_3271No2)
   0.00015579 prot_A0A0A8KYY9 [cytoplasm] + pmet_r_3271 [lipid particle] → H+ [lipid particle] + oleate [lipid particle] + diglyceride (1-16:1, 2-16:1) [lipid particle]
   Genes: A0A0A8KYY9_9SACH

410. TAG lipase (1-16:1, 2-16:1, 3-18:1), lipid particle (No3) (r_3271No3)
   0.00015579 prot_A0A0A8KZ20 [cytoplasm] + pmet_r_3271 [lipid particle] → H+ [lipid particle] + oleate [lipid particle] + diglyceride (1-16:1, 2-16:1) [lipid particle]
   Genes: A0A0A8KZ20_9SACH

411. TAG lipase (1-18:0, 2-16:1, 3-16:0), lipid particle (arm) (arm_r_3272)
   triglyceride (1-18:0, 2-16:1, 3-16:0) + H2O → pmet_r_3272  (lipid particle)
   Genes: A0A0A8LAC7_9SACH or A0A0A8KYY9_9SACH or A0A0A8KZ20_9SACH

412. TAG lipase (1-18:0, 2-16:1, 3-16:0), lipid particle (No1) (r_3272No1)
   0.00015579 prot_A0A0A8LAC7 [cytoplasm] + pmet_r_3272 [lipid particle] → H+ [lipid particle] + palmitate [lipid particle] + diglyceride (1-18:0, 2-16:1) [lipid particle]
   Genes: A0A0A8LAC7_9SACH

413. DAG lipase (1-18:0, 2-16:1), lipid particle (r_3298), EC 3.1.1.3
   diglyceride (1-18:0, 2-16:1) + H2O → H+ + palmitoleate + 1-monoglyceride (18:0)  (lipid particle)
   Genes: A0A0A8KZ20_9SACH

414. MAG lipase (1-18:0), lipid particle (r_3310), EC 3.1.1.23
   H2O + 1-monoglyceride (18:0) → H+ + stearate + glycerol  (lipid particle)
   Genes: A0A0A8L279_9SACH

415. TAG lipase (1-18:0, 2-16:1, 3-16:0), lipid particle (No2) (r_3272No2)
   0.00015579 prot_A0A0A8KYY9 [cytoplasm] + pmet_r_3272 [lipid particle] → H+ [lipid particle] + palmitate [lipid particle] + diglyceride (1-18:0, 2-16:1) [lipid particle]
   Genes: A0A0A8KYY9_9SACH

416. TAG lipase (1-18:0, 2-16:1, 3-16:0), lipid particle (No3) (r_3272No3)
   0.00015579 prot_A0A0A8KZ20 [cytoplasm] + pmet_r_3272 [lipid particle] → H+ [lipid particle] + palmitate [lipid particle] + diglyceride (1-18:0, 2-16:1) [lipid particle]
   Genes: A0A0A8KZ20_9SACH

417. TAG lipase (1-18:0, 2-16:1, 3-16:1), lipid particle (arm) (arm_r_3273)
   triglyceride (1-18:0, 2-16:1, 3-16:1) + H2O → pmet_r_3273  (lipid particle)
   Genes: A0A0A8LAC7_9SACH or A0A0A8KYY9_9SACH or A0A0A8KZ20_9SACH

418. TAG lipase (1-18:0, 2-16:1, 3-16:1), lipid particle (No1) (r_3273No1)
   0.00015579 prot_A0A0A8LAC7 [cytoplasm] + pmet_r_3273 [lipid particle] → H+ [lipid particle] + palmitoleate [lipid particle] + diglyceride (1-18:0, 2-16:1) [lipid particle]
   Genes: A0A0A8LAC7_9SACH

419. TAG lipase (1-18:0, 2-16:1, 3-16:1), lipid particle (No2) (r_3273No2)
   0.00015579 prot_A0A0A8KYY9 [cytoplasm] + pmet_r_3273 [lipid particle] → H+ [lipid particle] + palmitoleate [lipid particle] + diglyceride (1-18:0, 2-16:1) [lipid particle]
   Genes: A0A0A8KYY9_9SACH

420. TAG lipase (1-18:0, 2-16:1, 3-16:1), lipid particle (No3) (r_3273No3)
   0.00015579 prot_A0A0A8KZ20 [cytoplasm] + pmet_r_3273 [lipid particle] → H+ [lipid particle] + palmitoleate [lipid particle] + diglyceride (1-18:0, 2-16:1) [lipid particle]
   Genes: A0A0A8KZ20_9SACH

421. TAG lipase (1-18:0, 2-16:1, 3-18:0), lipid particle (arm) (arm_r_3274)
   triglyceride (1-18:0, 2-16:1, 3-18:0) + H2O → pmet_r_3274  (lipid particle)
   Genes: A0A0A8LAC7_9SACH or A0A0A8KYY9_9SACH or A0A0A8KZ20_9SACH

422. TAG lipase (1-18:0, 2-16:1, 3-18:0), lipid particle (No1) (r_3274No1)
   0.00015579 prot_A0A0A8LAC7 [cytoplasm] + pmet_r_3274 [lipid particle] → H+ [lipid particle] + stearate [lipid particle] + diglyceride (1-18:0, 2-16:1) [lipid particle]
   Genes: A0A0A8LAC7_9SACH

423. TAG lipase (1-18:0, 2-16:1, 3-18:0), lipid particle (No2) (r_3274No2)
   0.00015579 prot_A0A0A8KYY9 [cytoplasm] + pmet_r_3274 [lipid particle] → H+ [lipid particle] + stearate [lipid particle] + diglyceride (1-18:0, 2-16:1) [lipid particle]
   Genes: A0A0A8KYY9_9SACH

424. TAG lipase (1-18:0, 2-16:1, 3-18:0), lipid particle (No3) (r_3274No3)
   0.00015579 prot_A0A0A8KZ20 [cytoplasm] + pmet_r_3274 [lipid particle] → H+ [lipid particle] + stearate [lipid particle] + diglyceride (1-18:0, 2-16:1) [lipid particle]
   Genes: A0A0A8KZ20_9SACH